Model Exported from COBRA Toolbox (hongzhonglu/yeast_GEM_multi_omics_analysis): Valine, leucine and isoleucine metabolism
Organism: Saccharomyces cerevisiae S288C
21 reactions and 11 genes.

reaction | equation | compartment | EC | gene rule | PMID
r_0016: 2-aceto-2-hydroxybutanoate synthase | 2-oxobutanoate + H+ + pyruvate => (S)-2-acetyl-2-hydroxybutanoate + CO2 | cytoplasm | - | (ILV6 [YCL009C] and ILV2 [YMR108W]) or ILV2 [YMR108W] | -
r_0669: ketol-acid reductoisomerase (2-aceto-2-hydroxybutanoate) | (S)-2-acetyl-2-hydroxybutanoate + H+ + NADPH => (2R,3R)-2,3-dihydroxy-3-methylpentanoate + NADP(+) | cytoplasm | - | ILV5 [YLR355C] | -
r_0353: dihydroxy-acid dehydratase (2,3-dihydroxy-3-methylpentanoate) | (2R,3R)-2,3-dihydroxy-3-methylpentanoate => (S)-3-methyl-2-oxopentanoate + H2O | cytoplasm | - | ILV3 [YJR016C] | -
r_0664: isoleucine transaminase | 2-oxoglutarate + L-isoleucine <=> (S)-3-methyl-2-oxopentanoate + L-glutamate | cytoplasm | - | BAT1 [YHR208W] | -
r_0700: leucine transaminase | 2-oxoglutarate + L-leucine <=> 4-methyl-2-oxopentanoate + L-glutamate | cytoplasm | - | BAT1 [YHR208W] | -
r_1088: valine transaminase, mitochondiral | 2-oxoglutarate + L-valine <=> 3-methyl-2-oxobutanoate + L-glutamate | cytoplasm | - | BAT1 [YHR208W] | -
r_0025: 2-isopropylmalate synthase | 3-methyl-2-oxobutanoate + acetyl-CoA + H2O => 2-isopropylmalate + CoA + H+ | cytoplasm | - | LEU4 [YNL104C] | -
r_0030: 2-oxo-4-methyl-3-carboxypentanoate decarboxylation | (2S)-2-isopropyl-3-oxosuccinate + H+ => 4-methyl-2-oxopentanoate + CO2 | cytoplasm | - | - | -
r_0060: 3-isopropylmalate dehydratase | (2R,3S)-3-isopropylmalate <=> 2-isopropylmaleic acid + H2O | cytoplasm | - | LEU1 [YGL009C] | -
r_0023: 2-isopropylmalate hydratase | 2-isopropylmaleic acid + H2O <=> 2-isopropylmalate | cytoplasm | - | LEU1 [YGL009C] | -
r_0061: 3-isopropylmalate dehydrogenase | (2R,3S)-3-isopropylmalate + NAD => (2S)-2-isopropyl-3-oxosuccinate + H+ + NADH | cytoplasm | - | LEU2 [YCL018W] | -
r_0029: 2-oxo-4-methyl-3-carboxypentanoate decarboxylation | (2S)-2-isopropyl-3-oxosuccinate + H+ => 4-methyl-2-oxopentanoate + CO2 | cytoplasm | - | - | -
r_0699: leucine transaminase | 2-oxoglutarate + L-leucine <=> 4-methyl-2-oxopentanoate + L-glutamate | cytoplasm | - | BAT2 [YJR148W] | -
r_0663: isoleucine transaminase | 2-oxoglutarate + L-isoleucine <=> (S)-3-methyl-2-oxopentanoate + L-glutamate | cytoplasm | - | BAT2 [YJR148W] | -
r_1087: valine transaminase | 2-oxoglutarate + L-valine <=> 3-methyl-2-oxobutanoate + L-glutamate | cytoplasm | - | BAT2 [YJR148W] | -
r_0024: 2-isopropylmalate synthase | 3-methyl-2-oxobutanoate + acetyl-CoA + H2O => 2-isopropylmalate + CoA + H+ | cytoplasm | - | LEU4 [YNL104C] or LEU9 [YOR108W] | -
r_0097: acetolactate synthase | H+ + 2 pyruvate => 2-acetyllactic acid + CO2 | cytoplasm | - | (ILV6 [YCL009C] and ILV2 [YMR108W]) or ILV2 [YMR108W] | -
r_0096: acetohydroxy acid isomeroreductase | 2-acetyllactic acid + H+ + NADPH => (R)-2,3-dihydroxy-3-methylbutanoate + NADP(+) | cytoplasm | - | ILV5 [YLR355C] | -
r_0352: dihydroxy-acid dehydratase (2,3-dihydroxy-3-methylbutanoate) | (R)-2,3-dihydroxy-3-methylbutanoate => 3-methyl-2-oxobutanoate + H2O | cytoplasm | - | ILV3 [YJR016C] | -
r_4298: (S)-Methylmalonate semialdehyde:NAD+ oxidoreductase | H2O + NAD + (S)-Methylmalonate semialdehyde <=> 2 H+ + NADH + Methylmalonate | cytoplasm | - | HFD1 [YMR110C] | -
r_4581: (2R,3S)-3-methylmalate:NAD+ oxidoreductase | NAD + (2R,3S)-3-methylmalate => 2-oxobutanoate + CO2 + NADH | cytoplasm | - | - | -

Genes: ILV6, ILV2, LEU1, LEU4, LEU9, LEU2, ILV5, ILV3, BAT2, BAT1, HFD1